Alternate Carbon and Nitrogen source, Amines and Polyamines Metabolism in an organism or community that the file does not name
Subsystem of AA4 (Toepfer-Lab/C7-maize-syncom), a genome-scale metabolic model of an organism or community that the file does not name. It holds 8 reactions and 6 genes.
The model file names no subsystems; reactions are grouped by the subsystem or pathway that their identifiers have in BiGG, VMH, KEGG or MetaCyc, so a group may be only a fragment of its pathway.

1. Betaine-aldehyde dehydrogenase (BETALDHy), EC 1.2.1.8
   Betaine aldehyde + H2O + Nicotinamide adenine dinucleotide phosphate → Glycine betaine + 2 H+ + Nicotinamide adenine dinucleotide phosphate - reduced  (cytosol)
   Genes: WP_079231298.1

2. Glycine betaine demethylase (GBDM)
   Glycine betaine + H2O + O2 → N,N-Dimethylglycine + Formaldehyde + Hydrogen peroxide  (cytosol)

3. Dimethylglycine dehydrogenase (DMGDH2)
   N,N-Dimethylglycine + H2O + Nicotinamide adenine dinucleotide ⇌ Formaldehyde + H+ + Nicotinamide adenine dinucleotide - reduced + Sarcosine  (cytosol)
   Genes: WP_014169350.1

4. CHOLINE-SULFATASE-RXN (CHOLSH), EC 3.1.6.6
   Choline sulfate + H2O → Choline + H+ + Sulfate  (cytosol)
   Genes: WP_032680580.1

5. Carnitine 3 dehydrogenase (CRNDH)
   L-Carnitine + Nicotinamide adenine dinucleotide → 3 dehydrocarnitine + H+ + Nicotinamide adenine dinucleotide - reduced  (cytosol)

6. 3 oxoacid CoA transferase  Succinyl CoA dehydrocarnitine (OCOAT4)
   3 dehydrocarnitine + Succinyl-CoA → 3 dehydrocarnitine coenzyme A + Succinate  (cytosol)
   Genes: WP_032677981.1 and WP_079231138.1

7. Glycine betaine CoA C acetyltransferase (GLYBACT1r)
   Coenzyme A + 3 dehydrocarnitine coenzyme A ⇌ Acetyl-CoA + Glycine betaine coenzyme A  (cytosol)
   Genes: WP_079231139.1

8. Glycine betaine CoA thioesterase (GLYBCOAT)
   Glycine betaine coenzyme A + H2O → Coenzyme A + Glycine betaine + H+  (cytosol)

Genes: WP_079231298.1, WP_032680580.1, WP_014169350.1, WP_079231139.1, WP_032677981.1, WP_079231138.1